Path2Models BMID000000141480: Geraniol degradation
Organism: Bordetella pertussis (strain CS)
3 reactions and 8 genes.
The model assigns no subsystems; reactions are grouped by the KEGG pathway of their KEGG reaction, so a group may be only a fragment of its pathway. Arrows are two-way because the pipeline did not curate directions.

- H2O + (2E)-5-methylhexa-2,4-dienoyl-CoA ⇌ 3-hydroxy-5-methylhex-4-enoyl-CoA in the intracellular. 3-hydroxy-5-methylhex-4-enoyl-CoA hydro-lyase (EC 4.2.1.-, 4.2.1.17), encoded by BPTD_0028 or BPTD_0143 or BPTD_3159 or BPTD_3236 or BPTD_3261. KEGG R08093.
- AH2 + Geranoyl-CoA ⇌ citronellyll-CoA + an oxidized electron acceptor in the intracellular. R08089 (EC 1.3.99.-), encoded by BPTD_0647. KEGG R08089.
- 4 H(+) + acetate + 7-methyl-3-oxooct-6-enoyl-CoA OK ⇌ 4 H(+) + 3-hydroxy-3-(4-methylpent-3-en-1-yl)glutaryl-CoA(5-) in the intracellular. 3-hydroxy-3-(4-methylpent-3-en-1-yl)glutaryl-CoA acetate-lyase (7-methyl-3-oxooct-6-enoyl-CoA-forming) (EC 4.1.3.26, 4.1.3.4), encoded by BPTD_0565 or BPTD_3640. KEGG R08090.